Triacylglycerol Degradation TG(18:3(6Z,9Z,12Z)/20:1(11Z)/22:0) (SMP0013294, PW014158)

Organism: Arabidopsis thaliana
Category: Metabolite Pathway / Metabolic

Summary
In higher plants, the primary seed storage reserve is triacylglycerol rather than carbohydrates. Thus, triacylglycerol degradation is an important pathway from which plants obtain energy for growth. First, triacylglycerol lipase, an enzyme localized to the oil body (storage vacuole) membrane, catalyzes the conversion of a triglyceride into a 1,2-diglyceride. Second, the predicted enzyme diglyceride lipase (coloured orange in the image) is theorized to catalyze the conversion of a 1,2-diglyceride iinto a 2-acylglycerol. Third, a 2-acylglycerol is spontaneously converted into a 1-monoglyceride. Fourth, acylhydrolase catalyzes the conversion of a 1-monoglyceride into glycerol. Fifth, glycerol kinase catalyzes the conversion of glycerol into glycerol 3-phosphate. Sixth, glycerol-3-phosphate dehydrogenase (coloured dark green in the image), localized to the mitochondrial inner membrane, catalyzes the conversion of glycerol 3-phosphate into glycerone phosphate.

Proteins
glycerol kinase (NHO1, Q9M8L4); acylhydrolase (DSEL, O49523); glycerol 3-phosphate transporter (?, Z0Z000); glycerol-3-phosphate dehydrogenase (SDP6, Q9SS48); diglyceride lipase (?, Z0Z000); triacylglycerol lipase (SDP1, Q9LZA6)

Metabolites
11Z-Eicosenoic acid; Adenosine diphosphate; Adenosine triphosphate; Behenic acid; DG(18:3(6Z,9Z,12Z)/20:1(11Z)/0:0); Gamma-Linolenic acid; Glycerol; Glycerol 3-phosphate; Glycerone phosphate; Hydrogen Ion; MG(0:0/20:1(11Z)/0:0); MG(20:1(11Z)/0:0/0:0); TG(18:3(6Z,9Z,12Z)/20:1(11Z)/22:0); Water; an electron-transfer quinone; electron-transfer quinol

Reactions and transport
1. Water + TG(18:3(6Z,9Z,12Z)/20:1(11Z)/22:0) => DG(18:3(6Z,9Z,12Z)/20:1(11Z)/0:0) + Hydrogen Ion + Behenic acid; catalysed by triacylglycerol lipase (SDP1); EC 3.1.1.3
2. DG(18:3(6Z,9Z,12Z)/20:1(11Z)/0:0) + Water => Gamma-Linolenic acid + Hydrogen Ion + MG(0:0/20:1(11Z)/0:0); catalysed by diglyceride lipase (?); EC 3.1.1.34/3.1.1.79
3. MG(0:0/20:1(11Z)/0:0) => MG(20:1(11Z)/0:0/0:0); spontaneous
4. Water + MG(20:1(11Z)/0:0/0:0) => Glycerol + Hydrogen Ion + 11Z-Eicosenoic acid; catalysed by acylhydrolase (DSEL); EC 3.1.1.23
5. Glycerol + Adenosine triphosphate <=> Adenosine diphosphate + Hydrogen Ion + Glycerol 3-phosphate; catalysed by glycerol kinase (NHO1); EC 2.7.1.30
6. Transport: Glycerol 3-phosphate [Cytosol] => Glycerol 3-phosphate [Mitochondrial Inner Membrane]; transporter: glycerol 3-phosphate transporter (?)
7. Glycerol 3-phosphate + an electron-transfer quinone => Glycerone phosphate + electron-transfer quinol; catalysed by glycerol-3-phosphate dehydrogenase (SDP6); EC 1.1.5.3

Linked pathways
diacylglycerol and triacylglycerol biosynthesis via TG(18:3(6Z,9Z,12Z)/20:1(11Z)/22:0)

References
PMID 22303259, PMID 21477884, PMID 14756771, PMID 12586344, PMID 11130712, PMID 27862469, PMID 11130713